Pathway: Pentose phosphate pathway - Francisella tularensis subsp. tularensis FSC198
KEGG pathway ftf00030
Organism: Francisella tularensis subsp. tularensis FSC198 (Prokaryotes > Bacteria > other Gammaproteobacteria > Francisella)
Derived from the reference map by orthology, which does not show that the pathway is active here.
Class: Metabolism > Carbohydrate metabolism

The pentose phosphate pathway is a process of glucose turnover that produces NADPH as reducing equivalents and pentoses as essential parts of nucleotides. There are two different phases in the pathway. One is irreversible oxidative phase in which glucose-6P is converted to ribulose-5P by oxidative decarboxylation, and NADPH is generated. The other is reversible non-oxidative phase in which phosphorylated sugars are interconverted to generate xylulose-5P, ribulose-5P, and ribose-5P. Phosphoribosyl pyrophosphate (PRPP) formed from ribose-5P is an activated compound used in the biosynthesis of histidine and purine/pyrimidine nucleotides. This pathway map also shows the Entner-Doudoroff pathway where 6-P-gluconate is dehydrated and then cleaved into pyruvate and glyceraldehyde-3P.

Pentose phosphate pathway, non-oxidative phase, fructose-6P => ribose-5P (module M00007, complete in this genome)
1) D-Fructose 6-phosphate + D-Glyceraldehyde 3-phosphate <=> D-Erythrose 4-phosphate + D-Xylulose 5-phosphate (R01067, EC 2.2.1.1). Catalysed by transketolase: tktA (FTF1369c).
2) D-Erythrose 4-phosphate + D-Fructose 6-phosphate <=> Sedoheptulose 7-phosphate + D-Glyceraldehyde 3-phosphate. Sedoheptulose 7-phosphate + D-Glyceraldehyde 3-phosphate <=> D-Erythrose 4-phosphate + D-Fructose 6-phosphate (R08575, EC 2.2.1.2). Catalysed by transaldolase: talA (FTF1093c).
3) Sedoheptulose 7-phosphate + D-Glyceraldehyde 3-phosphate <=> D-Ribose 5-phosphate + D-Xylulose 5-phosphate (R01641, EC 2.2.1.1). Catalysed by transketolase: tktA.
4) D-Xylulose 5-phosphate <=> D-Ribulose 5-phosphate. D-Ribulose 5-phosphate <=> D-Xylulose 5-phosphate (R01529, EC 5.1.3.1). Catalysed by ribulose-phosphate 3-epimerase: rpe (FTF0789).
5) D-Ribulose 5-phosphate <=> D-Ribose 5-phosphate. D-Ribose 5-phosphate <=> D-Ribulose 5-phosphate (R01056, EC 5.3.1.6). Catalysed by ribose 5-phosphate isomerase A: rpiA (FTF1208).

Pentose phosphate pathway (Pentose phosphate cycle) (module M00004, partly present)
1) beta-D-Glucose 6-phosphate => D-Glucono-1,5-lactone 6-phosphate. Reaction R02736 or R10907. No gene is listed for this step.
2) D-Glucono-1,5-lactone 6-phosphate => 6-Phospho-D-gluconate. Reaction R02035. No gene is listed for this step.
3) 6-Phospho-D-gluconate => D-Ribulose 5-phosphate. Reaction R01528 or R10221. No gene is listed for this step.
4) D-Ribulose 5-phosphate <=> D-Xylulose 5-phosphate. Reaction R01529 (rpe), as in step 4 of module M00007.
5) From the product of step 3: D-Ribulose 5-phosphate <=> D-Ribose 5-phosphate. Reaction R01056 (rpiA), as in step 5 of module M00007.
6) D-Ribose 5-phosphate + D-Xylulose 5-phosphate <=> Sedoheptulose 7-phosphate + D-Glyceraldehyde 3-phosphate. Reaction R01641 (tktA), as in step 3 of module M00007.
7) Sedoheptulose 7-phosphate + D-Glyceraldehyde 3-phosphate <=> D-Erythrose 4-phosphate + D-Fructose 6-phosphate. Reaction R08575 (talA), as in step 2 of module M00007.
8) D-Erythrose 4-phosphate + D-Xylulose 5-phosphate <=> D-Fructose 6-phosphate + D-Glyceraldehyde 3-phosphate. Reaction R01067 (tktA), as in step 1 of module M00007.
9) D-Fructose 6-phosphate <=> alpha-D-Glucose 6-phosphate. alpha-D-Glucose 6-phosphate <=> D-Fructose 6-phosphate (R13199, EC 5.3.1.9). Catalysed by glucose-6-phosphate isomerase: pgi (FTF1315c).
10) alpha-D-Glucose 6-phosphate <=> beta-D-Glucose 6-phosphate (R02739, EC 5.3.1.9). Catalysed by glucose-6-phosphate isomerase: pgi.

Further reactions
  D-Fructose 1,6-bisphosphate <=> D-Glyceraldehyde 3-phosphate. D-Fructose 1,6-bisphosphate <=> Glycerone phosphate + D-Glyceraldehyde 3-phosphate (R01068, EC 4.1.2.13). Catalysed by fructose-bisphosphate aldolase, class II: fbaB (FTF1365c).
  D-Ribose 5-phosphate <=> 5-Phospho-alpha-D-ribose 1-diphosphate. ATP + D-Ribose 5-phosphate <=> AMP + 5-Phospho-alpha-D-ribose 1-diphosphate (R01049, EC 2.7.6.1). Catalysed by ribose-phosphate pyrophosphokinase: prsA (FTF0674).
  D-Fructose 1,6-bisphosphate => D-Fructose 6-phosphate. D-Fructose 1,6-bisphosphate + H2O <=> D-Fructose 6-phosphate + Orthophosphate (R00762, EC 3.1.3.11). Catalysed by fructose-1,6-bisphosphatase II: gplX (FTF1631c).
  alpha-D-Glucose 6-phosphate <=> beta-D-Fructose 6-phosphate (R02740, EC 5.3.1.9). Catalysed by glucose-6-phosphate isomerase: pgi.
  alpha-D-Ribose 1-phosphate <=> D-Ribose 5-phosphate (R01057, EC 5.4.2.2, 5.4.2.7). Catalysed by phosphoglucomutase: pgm (FTF0414); phosphopentomutase: deoB (FTF0113).
  2-Deoxy-D-ribose 1-phosphate <=> 2-Deoxy-D-ribose 5-phosphate (R02749, EC 5.4.2.7). Catalysed by phosphopentomutase: deoB.
  2-Deoxy-D-ribose 5-phosphate <=> D-Glyceraldehyde 3-phosphate. 2-Deoxy-D-ribose 5-phosphate <=> D-Glyceraldehyde 3-phosphate + Acetaldehyde (R01066, EC 4.1.2.4). Catalysed by deoxyribose-phosphate aldolase: deoC (FTF0114).

Compounds on the reference map, across all species
Pyruvate; D-Glucose; D-Fructose 6-phosphate; D-Ribose 5-phosphate; D-Glyceraldehyde 3-phosphate; 5-Phospho-alpha-D-ribose 1-diphosphate; D-Ribose; 3-Phospho-D-glycerate; D-Glucono-1,5-lactone; D-Ribulose 5-phosphate; 2-Dehydro-3-deoxy-D-gluconate; beta-D-Glucose; D-Xylulose 5-phosphate; D-Gluconic acid; D-Glycerate; D-Erythrose 4-phosphate; 6-Phospho-D-gluconate; D-Fructose 1,6-bisphosphate; D-Glyceraldehyde; alpha-D-Ribose 1-phosphate; 2-Phospho-D-glycerate; alpha-D-Glucose 6-phosphate; 2-Deoxy-D-ribose 1-phosphate; 2-Deoxy-D-ribose 5-phosphate; D-Ribose 1,5-bisphosphate; beta-D-Glucose 6-phosphate; D-Ribulose 1,5-bisphosphate; 6-Phospho-2-dehydro-D-gluconate; D-Glucono-1,5-lactone 6-phosphate; Deoxyribose; Sedoheptulose; 2-Amino-2-deoxy-D-gluconate; 2-Dehydro-3-deoxy-6-phospho-D-gluconate; Sedoheptulose 7-phosphate; D-arabino-Hex-3-ulose 6-phosphate; 2-Keto-D-gluconic acid; D-Glucosaminate-6-phosphate

Modules complete in this genome
  PRPP biosynthesis, ribose-5P => PRPP (M00005)
  Pentose phosphate pathway, non-oxidative phase, fructose-6P => ribose-5P (M00007)

Related pathways
  Glycolysis / Gluconeogenesis; Pentose and glucuronate interconversions; Galactose metabolism; Purine metabolism; Pyrimidine metabolism; Glyoxylate and dicarboxylate metabolism; Vitamin B6 metabolism
